Membrane Metabolism in Lactobacillus kefiranofaciens ZW3
Subsystem of EMBL GEMs Lactobacillus kefiranofaciens ZW3, a genome-scale metabolic model of Lactobacillus kefiranofaciens ZW3. It holds 9 reactions.
The model file names no subsystems; reactions are grouped by the subsystem or pathway that their identifiers have in BiGG, VMH, KEGG or MetaCyc, so a group may be only a fragment of its pathway.

reaction | equation | compartment | EC | gene rule | PMID
FASm220 | 3 H+ + (S)-Methylmalonyl-CoA + 2 NADPH + Arachidic acid -> CO2 + CoA + H2O + 2 NADP+ + Methyl behenic acid | cytosol | - | - | -
FASm240 | 3 H+ + (S)-Methylmalonyl-CoA + 2 NADPH + Methyl behenic acid -> CO2 + CoA + H2O + 2 NADP+ + Dimethyl lignoceric acid | cytosol | - | - | -
FASm260 | 3 H+ + (S)-Methylmalonyl-CoA + 2 NADPH + Dimethyl lignoceric acid -> CO2 + CoA + H2O + 2 NADP+ + Tri-methyl hexacosanoate | cytosol | - | - | -
FASm280 | 3 H+ + (S)-Methylmalonyl-CoA + 2 NADPH + Tri-methyl hexacosanoate -> CO2 + CoA + H2O + 2 NADP+ + Tetra-methyl octacosanoate | cytosol | - | - | -
PDIMAS | 2 H+ + 2 Tetra-methyl octacosanoate + Phthiocerol A -> 2 H2O + Phthiocerol dimycocerosate A (Mtb) | cytosol | - | - | -
PREPTHS | 14 H+ + 2 Malonyl-CoA + 2 (S)-Methylmalonyl-CoA + 10 NADPH + Eicosanoyl-ACP (n-C20:0) -> 2 CO2 + 4 CoA + 5 H2O + 10 NADP+ + Phthiocerol precursor bound ACP | cytosol | - | - | -
PREPHACPH | H2O + Phthiocerol precursor bound ACP -> Acyl carrier protein + H+ + Phthiocerol precursor | cytosol | - | - | -
PHTHDLS | H+ + Phthiocerol precursor -> CO2 + Phthiodolone | cytosol | - | - | -
PHTHS | S-Adenosyl-L-methionine + NADPH + Phthiodolone -> S-Adenosyl-L-homocysteine + NADP+ + Phthiocerol A | cytosol | - | - | -